GCA_001314995.1 (dienerlab/2026_strain_course): tetrahydrofolate biosynthesis
Organism: an organism or community that the file does not name
10 reactions and 4 genes.

1. 10-Formyltetrahydrofolate:L-glutamate ligase (ADP-forming), EC 6.3.2.12
   ATP + L-Glutamate + 10-Formyltetrahydrofolate → H+ + ADP + Phosphate + 10-Formyl-THF-L-glutamate  (cytosol)
   Genes: CP012938_1_1329

2. 2-amino-4-hydroxy-6-hydroxymethyl-7,8-dihydropteridine:4-aminobenzoate 2-amino-4-hydroxydihydropteridine-6-methenyltransferase, EC 2.5.1.15
   ABEE + 6-hydroxymethyl dihydropterin → H2O + Dihydropteroate  (cytosol)
   Genes: CP012938_1_3708

3. 7,8-dihydropteroate:L-glutamate ligase (ADP-forming), EC 6.3.2.12
   ATP + L-Glutamate + Dihydropteroate → H+ + ADP + Phosphate + Dihydrofolate  (cytosol)
   Genes: CP012938_1_1329

4. 5,6,7,8-Tetrahydrofolate:NAD+ oxidoreductase, EC 1.5.1.3
   NAD + Tetrahydrofolate ⇌ H+ + NADH + Dihydrofolate  (cytosol)
   Genes: CP012938_1_2041 or CP012938_1_3975

5. 5,6,7,8-Tetrahydrofolate:NADP+ oxidoreductase, EC 1.5.1.3
   NADP + Tetrahydrofolate ⇌ H+ + NADPH + Dihydrofolate  (cytosol)
   Genes: CP012938_1_2041 or CP012938_1_3975

6. Dihydrofolate:NAD+ oxidoreductase, EC 1.5.1.3
   NAD + Dihydrofolate ⇌ H+ + NADH + Folate  (cytosol)
   Genes: CP012938_1_2041 or CP012938_1_3975

7. Dihydrofolate:NADP+ oxidoreductase, EC 1.5.1.3
   H+ + NADPH + Folate → NADP + Dihydrofolate  (cytosol)
   Genes: CP012938_1_2041 or CP012938_1_3975

8. 5,6,7,8-tetrahydrofolate:NADP+ oxidoreductase, EC 1.5.1.3
   2 H+ + 2 NADPH + Folate → 2 NADP + Tetrahydrofolate  (cytosol)
   Genes: CP012938_1_2041 or CP012938_1_3975

9. 5,6,7,8-Tetrahydrofolate:NAD+ oxidoreductase, EC 1.5.1.3
   2 H+ + 2 NADH + Folate → 2 NAD + Tetrahydrofolate  (cytosol)
   Genes: CP012938_1_2041 or CP012938_1_3975

10. 2-amino-4-hydroxy-6-hydroxymethyl-7,8-dihydropteridine-diphosphate:4-aminobenzoate 2-amino-4-hydroxydihydropteridine-6-methenyltransferase, EC 2.5.1.15
   ABEE + 2-Amino-4-hydroxy-6-hydroxymethyl-7-8-dihydropteridinediphosphate → H+ + PPi + Dihydropteroate  (cytosol)
   Genes: CP012938_1_3708